Folate biosynthesis in Ligilactobacillus salivarius
Subsystem of Lactobacillus salivarius strain KLF004 (Tjmoutinho/Lactobacillus), a genome-scale metabolic model of Ligilactobacillus salivarius. It holds 7 reactions and 3 genes.
The model file names no subsystems; reactions are grouped by the subsystem or pathway that their identifiers have in BiGG, VMH, KEGG or MetaCyc, so a group may be only a fragment of its pathway.

1. GTP 8,9-hydrolase (rxn00302_c), EC 3.5.4.16
   H2O + GTP => Formamidopyrimidine nucleoside triphosphate  (cytosol)
   Genes: 1624__SBML_DOTZSBML_DOT__peg_._1816

2. formamidopyrimidine nucleoside triphosphate amidohydrolase (rxn03419_c), EC 3.5.4.16
   H2O + Formamidopyrimidine nucleoside triphosphate <=> Formate + H+ + 2,5-Diaminopyrimidine nucleoside triphosphate  (cytosol)
   Genes: 1624__SBML_DOTZSBML_DOT__peg_._1816

3. 2,5-Diaminopyrimidine nucleoside triphosphate mutase (rxn03421_c), EC 3.5.4.16
   2,5-Diaminopyrimidine nucleoside triphosphate <=> 2,5-Diamino-6-(5'-triphosphoryl-3',4'-trihydroxy-2'-oxopentyl)- amino-4-oxopyrimidine  (cytosol)
   Genes: 1624__SBML_DOTZSBML_DOT__peg_._1816

4. 2-Amino-4-hydroxy-6-(erythro-1,2,3-trihydroxypropyl) dihydropteridine triphosphate hydrolase (rxn03174_c), EC 3.5.4.16
   2,5-Diamino-6-(5'-triphosphoryl-3',4'-trihydroxy-2'-oxopentyl)- amino-4-oxopyrimidine => H2O + 7,8-Dihydroneopterin 3'-triphosphate  (cytosol)
   Genes: 1624__SBML_DOTZSBML_DOT__peg_._1816

5. 2-Amino-4-hydroxy-6-(erythro-1,2,3-trihydroxypropyl) dihydropteridine triphosphate phosphohydrolase (alkaline optimum) (rxn03167_c), EC 3.1.3.1
   3 H2O + 7,8-Dihydroneopterin 3'-triphosphate => 3 Phosphate + 3 H+ + Dihydroneopterin  (cytosol)
   Genes: 1624__SBML_DOTZSBML_DOT__peg_._1554

6. 7,8-dihydropteroate:L-glutamate ligase (ADP-forming) (rxn01603_c), EC 6.3.2.12, 6.3.2.17
   ATP + L-Glutamate + Dihydropteroate => ADP + Phosphate + H+ + Dihydrofolate  (cytosol)
   Genes: 1624__SBML_DOTZSBML_DOT__peg_._1854 and 1624__SBML_DOTZSBML_DOT__peg_._1854

7. Tetrahydrofolate:L-glutamate gamma-ligase (ADP-forming) (rxn00689_c), EC 6.3.2.17
   ATP + L-Glutamate + Tetrahydrofolate => ADP + Phosphate + H+ + THF-L-glutamate  (cytosol)
   Genes: 1624__SBML_DOTZSBML_DOT__peg_._1854 and 1624__SBML_DOTZSBML_DOT__peg_._1854